Lactobacillus plantarum strain RI-139 (Tjmoutinho/Lactobacillus): Pentose and glucuronate interconversions
Organism: Lactiplantibacillus plantarum
13 reactions and 19 genes.
The model file names no subsystems; reactions are grouped by the subsystem or pathway that their identifiers have in BiGG, VMH, KEGG or MetaCyc, so a group may be only a fragment of its pathway.

1. Xylitol:NAD+ 2-oxidoreductase (D-xylulose-forming) (rxn01385_c), EC 1.1.1.9
   NAD + Xylitol <=> NADH + H+ + D-Lyxulose  (cytosol)
   Genes: 1590_._377_._peg_._3166

2. D-xylose aldose-ketose-isomerase (rxn01044_c), EC 5.3.1.5
   Xylose <=> D-Lyxulose  (cytosol)
   Genes: 1590_._377_._peg_._1355 or 1590_._377_._peg_._3139

3. ATP:D-ribulose 5-phosphotransferase (rxn01114_c), EC 2.7.1.16, 2.7.1.47
   ATP + D-Ribulose <=> ADP + H+ + D-Ribulose5-phosphate  (cytosol)
   Genes: 1590_._377_._peg_._789 or 1590_._377_._peg_._398

4. UTP:alpha-D-glucose-1-phosphate uridylyltransferase (rxn00213_c), EC 2.7.7.9
   UTP + Glucose-1-phosphate <=> PPi + UDP-glucose  (cytosol)
   Genes: 1590_._377_._peg_._472

5. rxn05122 (rxn05122_c), EC 3.2.1.67
   H2O + Digalacturonate <=> 2 D-Galacturonate  (cytosol)
   Genes: 1590_._377_._peg_._128

6. 2-Dehydro-3-deoxy-D-gluconate:NAD+ 5-oxidoreductase (rxn01124_c), EC 1.1.1.125, 1.1.1.127
   NAD + 2-keto-3-deoxygluconate <=> NADH + H+ + 2,5-Diketo-3-deoxy-D-gluconate  (cytosol)
   Genes: 1590_._377_._peg_._832 or 1590_._377_._peg_._832

7. ATP:L-xylulose 1-phosphotransferase (rxn01390_c), EC 2.7.1.5
   ATP + L-Lyxulose <=> ADP + H+ + L-Xylulose 1-phosphate  (cytosol)
   Genes: 1590_._377_._peg_._2694

8. L-xylulose 1-phosphate glycolaldehyde-lyase (glycerone-phosphate-forming) (rxn01308_c), EC 4.1.2.19
   L-Xylulose 1-phosphate <=> Glycerone-phosphate + Glycolaldehyde  (cytosol)
   Genes: 1590_._377_._peg_._1401 or 1590_._377_._peg_._795

9. L-Arabitol:NADP+ 1-oxidoreductase (rxn01291_c), EC 1.1.1.21
   NADP + L-Lyxitol <=> NADPH + H+ + L-Arabinose  (cytosol)
   Genes: 1590_._377_._peg_._187 or 1590_._377_._peg_._2021 or 1590_._377_._peg_._375

10. L-Arabinose aldose-ketose-isomerase (rxn01292_c), EC 5.3.1.4
   L-Arabinose <=> L-Ribulose  (cytosol)
   Genes: 1590_._377_._peg_._791 or 1590_._377_._peg_._1385

11. ATP:L-ribulose 5-phosphotransferase (rxn01763_c), EC 2.7.1.16
   ATP + L-Ribulose <=> ADP + H+ + L-ribulose-5-phosphate  (cytosol)
   Genes: 1590_._377_._peg_._789

12. L-ribulose-5-phosphate 4-epimerase (rxn04082_c), EC 5.1.3.4
   L-ribulose-5-phosphate <=> D-Xylulose5-phosphate  (cytosol)
   Genes: 1590_._377_._peg_._790

13. L-ribulose-5-phosphate 3-epimerase (rxn02321_c), EC 5.-.-.-, 5.1.3.1, 5.1.3.22
   L-ribulose-5-phosphate <=> L-Xylulose 5-phosphate  (cytosol)
   Genes: 1590_._377_._peg_._3145 or 1590_._377_._peg_._844